AGORA2 Enterococcus faecalis Merz96: NAD metabolism
Organism: Enterococcus faecalis Merz96
14 reactions and 18 genes.

reaction | equation | compartment | EC | gene rule | PMID
NAD Kinase | ATP + NAD+ => ADP + H+ + NADP+ | cytosol | 2.7.1.23 | EFGG_RS14160 | -
NAD kinase (dTTP) | dTTP + NAD+ => dTDP + H+ + NADP+ | cytosol | 2.7.1.23 | EFGG_RS14160 | -
nicotinamide-nucleotide adenylyltransferase | ATP + H+ + NMN => NAD+ + Diphosphate | cytosol | 2.7.7.1, 2.7.7.18 | EFGG_RS13490 | -
NMN phosphatase | ADP + H+ + NMN => ATP + N-Ribosylnicotinamide | cytosol | 3.1.3.2 | EFGG_RS19330 | -
Purine-Nucleoside Phosphorylase | phosphate + N-Ribosylnicotinamide <=> H+ + Nicotinamide + alpha-D-Ribose 1-phosphate | cytosol | 2.4.2.-, 2.4.2.1 | (EFGG_RS12280 or EFGG_RS12285) or EFGG_RS12285 or (WP_002356180.1 or WP_002359338.1) | -
nicotinamidase | H2O + Nicotinamide => Nicotinate + Ammonium | cytosol | 3.5.1.19 | EFGG_RS11505 | -
NAPRTase | H+ + Nicotinate + 5-Phospho-alpha-D-ribose 1-diphosphate => Nicotinate D-ribonucleotide + Diphosphate | cytosol | 2.4.2.11 | EFGG_RS14470 or WP_002356538.1 | -
Nicotinate-Nucleotide Adenylyltransferase | ATP + H+ + Nicotinate D-ribonucleotide => Deamino-NAD+ + Diphosphate | cytosol | 2.7.7.1, 2.7.7.18 | 565645.4.1315.peg | -
NAD synthase (nh3) | ATP + Deamino-NAD+ + Ammonium => AMP + H+ + NAD+ + Diphosphate | cytosol | 6.3.1.5, 6.3.5.1 | 565645.4.2530.peg | -
NAD Synthase (Glutamine-Hydrolysing) | ATP + Deamino-NAD+ + L-glutamine + H2O => AMP + L-glutamate + H+ + NAD+ + Diphosphate | cytosol | 6.3.5.1 | WP_002357271.1 | -
Nicotinate-nucleotide dimethylbenzimidazole phosphoribosyltransferase | 5,6-Dimethylbenzimidazole + Nicotinate D-ribonucleotide => N1-(5-Phospho-alpha-D-ribosyl)-5,6-dimethylbenzimidazole + H+ + Nicotinate | cytosol | 2.4.2.21 | - | -
nucleotide phosphatase | H+ + Nicotinate + alpha-D-Ribose 1-phosphate <=> Nicotinate D-ribonucleoside + phosphate | cytosol | 2.4.2.1 | (EFGG_RS12280 or EFGG_RS12285) or (WP_002356180.1 or WP_002359338.1) | -
Nicotinate D-Ribonucleotide Phosphohydrolase | H2O + Nicotinate D-ribonucleotide => Nicotinate D-ribonucleoside + phosphate | cytosol | 3.1.3.-, 3.1.3.5 | WP_002386325.1 or WP_025186759.1 or EFGG_RS12630 | -
NADH peroxidase | Hydrogen peroxide + H+ + NADH => 2 H2O + NAD+ | cytosol | - | (WP_002369582.1 or EFGG_RS16655) or (WP_002369582.1 or EFGG_RS16655) | -

Genes: EFGG_RS14160, 565645.4.2530.peg, WP_002357271.1, EFGG_RS14470, WP_002356538.1, EFGG_RS13490, EFGG_RS19330, EFGG_RS11505, 565645.4.1315.peg, EFGG_RS12280, EFGG_RS12285, WP_002356180.1, WP_002359338.1, WP_002369582.1, EFGG_RS16655, WP_002386325.1, WP_025186759.1, EFGG_RS12630